A KEGG organism pathway
Organism: Variovorax paradoxus B4 (Prokaryotes > Bacteria > Betaproteobacteria > Variovorax) (part 4 of 11)
Derived from the reference map by orthology, which does not show that the pathway is active here.

## Reaction sequence 40
1. IMP <=> N6-(1,2-Dicarboxyethyl)-AMP. GTP + IMP + L-Aspartate <=> GDP + Orthophosphate + N6-(1,2-Dicarboxyethyl)-AMP (R01135, EC 6.3.4.4). Catalysed by adenylosuccinate synthase: purA (VAPA_1c23780).
2. N6-(1,2-Dicarboxyethyl)-AMP <=> AMP. N6-(1,2-Dicarboxyethyl)-AMP <=> Fumarate + AMP (R01083, EC 4.3.2.2). Catalysed by adenylosuccinate lyase: purB.
3. AMP <=> ADP. ATP + AMP <=> 2 ADP (R00127, EC 2.7.4.3). Catalysed by adenylate kinase: adk (VAPA_1c29140).
4. ADP <=> ATP. ATP + NDP <=> ADP + Nucleoside triphosphate (R00331, EC 2.7.4.6). Catalysed by nucleoside-diphosphate kinase: ndk.

## Reaction sequence 41
1. D-Ribulose 5-phosphate <=> D-Arabinose 5-phosphate. D-Arabinose 5-phosphate <=> D-Ribulose 5-phosphate (R01530, EC 5.3.1.13). Catalysed by arabinose-5-phosphate isomerase: kdsD (VAPA_1c20690), VAPA_1c55050.
2. D-Arabinose 5-phosphate <=> 3-Deoxy-D-manno-octulosonate 8-phosphate. 3-Deoxy-D-manno-octulosonate 8-phosphate + Orthophosphate <=> Phosphoenolpyruvate + D-Arabinose 5-phosphate + H2O (R03254, EC 2.5.1.55). Catalysed by 2-dehydro-3-deoxyphosphooctonate aldolase (KDO 8-P synthase): kdsA1 (VAPA_1c20680), kdsA2 (VAPA_1c35510).
3. 3-Deoxy-D-manno-octulosonate 8-phosphate <=> 3-Deoxy-D-manno-octulosonate. 3-Deoxy-D-manno-octulosonate 8-phosphate + H2O <=> 3-Deoxy-D-manno-octulosonate + Orthophosphate (R03350, EC 3.1.3.45). Catalysed by 3-deoxy-D-manno-octulosonate 8-phosphate phosphatase (KDO 8-P phosphatase): VAPA_1c55040.
4. 3-Deoxy-D-manno-octulosonate <=> CMP-3-deoxy-D-manno-octulosonate. CTP + 3-Deoxy-D-manno-octulosonate <=> Diphosphate + CMP-3-deoxy-D-manno-octulosonate (R03351, EC 2.7.7.38). Catalysed by 3-deoxy-manno-octulosonate cytidylyltransferase (CMP-KDO synthetase): kdsB (VAPA_1c29130).

## Reaction sequence 42
1. beta-D-Glucose 6-phosphate <=> D-Glucono-1,5-lactone 6-phosphate. Reaction R02736 (VAPA_1c11520), as in step 1 of reaction sequence 7.
2. D-Glucono-1,5-lactone 6-phosphate <=> 6-Phospho-D-gluconate. Reaction R02035 (VAPA_1c18070, VAPA_1c18100), as in step 2 of reaction sequence 7.
3. 6-Phospho-D-gluconate <=> 2-Dehydro-3-deoxy-6-phospho-D-gluconate. 6-Phospho-D-gluconate <=> 2-Dehydro-3-deoxy-6-phospho-D-gluconate + H2O (R02036, EC 4.2.1.12). Catalysed by phosphogluconate dehydratase: VAPA_1c38330.
4. 2-Dehydro-3-deoxy-6-phospho-D-gluconate <=> D-Glyceraldehyde 3-phosphate + Pyruvate (R05605, EC 4.1.2.14). Catalysed by 2-dehydro-3-deoxyphosphogluconate aldolase / (4S)-4-hydroxy-2-oxoglutarate aldolase: eda (VAPA_1c38320).

## Reaction sequence 43
1. Sulfate <=> Adenylyl sulfate. ATP + Sulfate <=> Diphosphate + Adenylyl sulfate (R00529, EC 2.7.7.4). Catalysed by sulfate adenylyltransferase subunit 1: cysN (VAPA_1c25460); sulfate adenylyltransferase subunit 2: cysD (VAPA_1c25470).
2. Adenylyl sulfate <=> 3'-Phosphoadenylyl sulfate. ATP + Adenylyl sulfate <=> ADP + 3'-Phosphoadenylyl sulfate (R00509, EC 2.7.1.25). Catalysed by adenylylsulfate kinase: cysC (VAPA_1c45010).
3. 3'-Phosphoadenylyl sulfate <=> Sulfite. Thioredoxin + 3'-Phosphoadenylyl sulfate <=> Thioredoxin disulfide + Sulfite + Adenosine 3',5'-bisphosphate (R02021, EC 1.8.4.8). Catalysed by phosphoadenosine phosphosulfate reductase: cysH (VAPA_1c25480).
4. Sulfite <=> Hydrogen sulfide. Hydrogen sulfide + 3 NADP+ + 3 H2O <=> Sulfite + 3 NADPH + 3 H+ (R00858, EC 1.8.1.2). Catalysed by sulfite reductase (NADPH) flavoprotein alpha-component: VAPA_1c52190, VAPA_2c06510; sulfite reductase (NADPH) hemoprotein beta-component: VAPA_1c25500.

## Reaction sequence 44
1. Glycine + Lipoylprotein <=> [Protein]-S8-aminomethyldihydrolipoyllysine + CO2 (R03425, EC 1.4.4.2). Catalysed by glycine cleavage system P protein (glycine dehydrogenase): gcvP (VAPA_1c34100).
2. [Protein]-S8-aminomethyldihydrolipoyllysine + Tetrahydrofolate <=> Dihydrolipoylprotein + 5,10-Methylenetetrahydrofolate + Ammonia (R04125, EC 2.1.2.10). Catalysed by glycine cleavage system T protein (aminomethyltransferase): gcvT (VAPA_1c34080).
3. Dihydrolipoylprotein <=> Lipoylprotein. Dihydrolipoylprotein + NAD+ <=> Lipoylprotein + NADH + H+ (R03815, EC 1.8.1.4). Catalysed by dihydrolipoyl dehydrogenase: pdhL, odhL.
4. From the substrate of step 2: Glycine + Tetrahydrofolate <=> Ammonia + 5,10-Methylenetetrahydrofolate. Glycine + Tetrahydrofolate + NAD+ <=> 5,10-Methylenetetrahydrofolate + Ammonia + CO2 + NADH + H+ (R01221, EC 1.4.1.27). Catalysed by glycine cleavage system P protein (glycine dehydrogenase): gcvP; dihydrolipoyl dehydrogenase: pdhL, odhL; glycine cleavage system T protein (aminomethyltransferase): gcvT; glycine cleavage system H protein: gcvH (VAPA_1c34090).

## Reaction sequence 45
1. Catechol <=> cis,cis-Muconate. Catechol + Oxygen <=> cis,cis-Muconate (R00817, EC 1.13.11.1). Catalysed by catechol 1,2-dioxygenase: VAPA_1c01400.
2. cis,cis-Muconate <=> (S)-5-Oxo-2,5-dihydrofuran-2-acetate (R06989, EC 5.5.1.1). Catalysed by muconate cycloisomerase: VAPA_2c11840.
3. (S)-5-Oxo-2,5-dihydrofuran-2-acetate <=> 2-Oxo-2,3-dihydrofuran-5-acetate (R06990, EC 5.3.3.4). Catalysed by muconolactone D-isomerase: catC (VAPA_2c11850).
4. 2-Oxo-2,3-dihydrofuran-5-acetate <=> 3-Oxoadipate. 2-Oxo-2,3-dihydrofuran-5-acetate + H2O <=> 3-Oxoadipate (R02991, EC 3.1.1.24). Catalysed by 3-oxoadipate enol-lactonase: VAPA_1c34230.

## Reaction sequence 46
1. 3-Methyl-2-oxobutanoic acid + Acetyl-CoA <=> alpha-Isopropylmalate. alpha-Isopropylmalate + CoA <=> Acetyl-CoA + 3-Methyl-2-oxobutanoic acid + H2O (R01213, EC 2.3.3.13). Catalysed by 2-isopropylmalate synthase: leuA1 (VAPA_1c25120), leuA2 (VAPA_1c25130).
2. alpha-Isopropylmalate => (2R,3S)-3-Isopropylmalate. alpha-Isopropylmalate <=> 2-Isopropylmaleate + H2O (R03968, EC 4.2.1.33). Catalysed by 3-isopropylmalate/(R)-2-methylmalate dehydratase large subunit: leuC1 (VAPA_1c08590), leuC2 (VAPA_1c15150), leuC (VAPA_2c09610); 3-isopropylmalate/(R)-2-methylmalate dehydratase small subunit: leuD1 (VAPA_1c08600), leuD2 (VAPA_1c15140), leuD (VAPA_2c09620). Then: (2R,3S)-3-Isopropylmalate <=> 2-Isopropylmaleate + H2O (R04001, EC 4.2.1.33). Catalysed by 3-isopropylmalate/(R)-2-methylmalate dehydratase large subunit: leuC1, leuC2, leuC; 3-isopropylmalate/(R)-2-methylmalate dehydratase small subunit: leuD1, leuD2, leuD.
3. (2R,3S)-3-Isopropylmalate <=> 4-Methyl-2-oxopentanoate. (2R,3S)-3-Isopropylmalate + NAD+ <=> (2S)-2-Isopropyl-3-oxosuccinate + NADH + H+ (R04426, EC 1.1.1.85). Catalysed by 3-isopropylmalate dehydrogenase: leuB (VAPA_1c15130), VAPA_2c01420. Then: 4-Methyl-2-oxopentanoate + CO2 <=> (2S)-2-Isopropyl-3-oxosuccinate (R01652). Non-enzymatic.

## Reaction sequence 47 (genes listed for only part of it)
1. Acetyl-CoA <=> Malonyl-CoA. ATP + Acetyl-CoA + HCO3- <=> ADP + Orthophosphate + Malonyl-CoA (R00742, EC 6.4.1.2). Catalysed by acetyl-CoA carboxylase, biotin carboxylase subunit: accC (VAPA_1c10020), accC (VAPA_2c07350); acetyl-CoA carboxylase carboxyl transferase subunit alpha: accA1 (VAPA_1c31560); acetyl-CoA carboxylase carboxyl transferase subunit beta: accD (VAPA_1c15060); acetyl-CoA carboxylase biotin carboxyl carrier protein: accB (VAPA_1c10010), VAPA_2c07320, VAPA_2c07360.
2. Malonyl-CoA <=> Malonyl-[acyl-carrier protein]. Malonyl-CoA + Acyl-carrier protein <=> CoA + Malonyl-[acyl-carrier protein] (R01626, EC 2.3.1.39). Catalysed by [acyl-carrier-protein] S-malonyltransferase: fabD (VAPA_1c14830).
3. From the substrate of step 1: Acetyl-CoA <=> Acetyl-[acyl-carrier protein]. Reaction R01624. No gene is listed for this step.
4. Acetyl-[acyl-carrier protein] + Malonyl-[acyl-carrier protein] <=> Acetoacetyl-[acp]. Reaction R04355 (VAPA_1c02620, VAPA_1c03190, VAPA_1c06160, VAPA_1c34780, VAPA_1c00330, fabF, VAPA_1c19400), as in step 1 of reaction sequence 1.
- Alternative to steps 3-4: Acetyl-CoA + Malonyl-[acyl-carrier protein] <=> Acetoacetyl-[acp]. Acetyl-CoA + Malonyl-[acyl-carrier protein] <=> Acetoacetyl-[acp] + CoA + CO2 (R10707, EC 2.3.1.180). Catalysed by 3-oxoacyl-[acyl-carrier-protein] synthase III: fabH (VAPA_1c14820), VAPA_1c24880, VAPA_1c34840.

## Reaction sequence 48
1. D-Glucose 1-phosphate <=> dTDP-glucose. dTTP + D-Glucose 1-phosphate <=> Diphosphate + dTDP-glucose (R02328, EC 2.7.7.24). Catalysed by glucose-1-phosphate thymidylyltransferase: rmlA (VAPA_1c08160), rmlA (VAPA_2c00700).
2. dTDP-glucose <=> dTDP-4-oxo-6-deoxy-D-glucose. dTDP-glucose <=> dTDP-4-oxo-6-deoxy-D-glucose + H2O (R06513, EC 4.2.1.46). Catalysed by dTDP-glucose 4,6-dehydratase: rfbB (VAPA_1c08140), rfbB (VAPA_2c00680).
3. dTDP-4-oxo-6-deoxy-D-glucose <=> dTDP-4-dehydro-beta-L-rhamnose (R06514, EC 5.1.3.13). Catalysed by dTDP-4-dehydrorhamnose 3,5-epimerase: rmlC (VAPA_1c08170), rmlC (VAPA_2c00710).
4. dTDP-4-dehydro-beta-L-rhamnose <=> dTDP-L-rhamnose. dTDP-L-rhamnose + NADP+ <=> dTDP-4-dehydro-beta-L-rhamnose + NADPH + H+ (R02777, EC 1.1.1.133). Catalysed by dTDP-4-dehydrorhamnose reductase: rfbD1 (VAPA_1c08150), rfbD (VAPA_2c00690).

## Reaction sequence 49
1. Octanoyl-[acp] <=> [Lipoyl-carrier protein E2]-N6-octanoyl-L-lysine. Octanoyl-[acp] + Lipoyl-carrier protein E2 <=> [Lipoyl-carrier protein E2]-N6-octanoyl-L-lysine + Acyl-carrier protein (R12427, EC 2.3.1.181). Catalysed by lipoyl(octanoyl) transferase: lipB (VAPA_1c50630).
2. [Lipoyl-carrier protein E2]-N6-octanoyl-L-lysine <=> Enzyme N6-(dihydrolipoyl)lysine. [Lipoyl-carrier protein E2]-N6-octanoyl-L-lysine + [Fe-S] cluster scaffold protein carrying a [4Fe-4S]2+ cluster + 2 S-Adenosyl-L-methionine + 2 Reduced [2Fe-2S] ferredoxin + 8 H+ <=> Enzyme N6-(dihydrolipoyl)lysine + [Fe-S] cluster scaffold protein + 2 Hydrogen sulfide + 4 Fe2+ + 2 L-Methionine + 2 5'-Deoxyadenosine + 2 Oxidized [2Fe-2S] ferredoxin (R12423, EC 2.8.1.8). Catalysed by lipoyl synthase: lipA (VAPA_1c50640).
3. From the substrate of step 1: Octanoyl-[acp] <=> [Glycine cleavage system H]-N6-octanoyl-L-lysine. Octanoyl-[acp] + Glycine cleavage system H <=> [Glycine cleavage system H]-N6-octanoyl-L-lysine + Acyl-carrier protein (R12428, EC 2.3.1.181). Catalysed by lipoyl(octanoyl) transferase: lipB.
4. [Glycine cleavage system H]-N6-octanoyl-L-lysine <=> Dihydrolipoylprotein. [Glycine cleavage system H]-N6-octanoyl-L-lysine + [Fe-S] cluster scaffold protein carrying a [4Fe-4S]2+ cluster + 2 S-Adenosyl-L-methionine + 2 Reduced [2Fe-2S] ferredoxin + 8 H+ <=> Dihydrolipoylprotein + [Fe-S] cluster scaffold protein + 2 Hydrogen sulfide + 4 Fe2+ + 2 L-Methionine + 2 5'-Deoxyadenosine + 2 Oxidized [2Fe-2S] ferredoxin (R12424, EC 2.8.1.8). Catalysed by lipoyl synthase: lipA.

## Reaction sequence 50
1. GMP <=> Guanosine. GMP + H2O <=> Guanosine + Orthophosphate (R01227, EC 3.1.3.5). Catalysed by 5'-nucleotidase: VAPA_1c11240, VAPA_1c35900; 5'/3'-nucleotidase: surE.
2. Guanosine <=> Guanine. Guanosine + Orthophosphate <=> Guanine + alpha-D-Ribose 1-phosphate (R02147, EC 2.4.2.1). Catalysed by purine-nucleoside/S-methyl-5'-thioadenosine phosphorylase / adenosine deaminase: VAPA_1c21410; purine/pyrimidine-nucleoside phosphorylase: VAPA_1c38950.
3. Guanine <=> Xanthine. Guanine + H2O <=> Xanthine + Ammonia (R01676, EC 3.5.4.3). Catalysed by guanine deaminase: guaD (VAPA_1c39980), VAPA_2c12430.
4. Xanthine <=> Urate. Reaction R02103 (VAPA_1c33270, VAPA_1c39230, VAPA_2c05780, VAPA_1c33280, VAPA_1c39220, VAPA_2c05770, VAPA_1c40270, VAPA_1c40260, VAPA_1c33290, VAPA_1c39210, VAPA_2c05760), as in step 7 of reaction sequence 28.

## Reaction sequence 51
1. 1,6-Anhydro-N-acetyl-beta-muramate <=> N-Acetylmuramic acid 6-phosphate. ATP + 1,6-Anhydro-N-acetyl-beta-muramate + H2O <=> ADP + N-Acetylmuramic acid 6-phosphate (R12755, EC 2.7.1.170). Catalysed by anhydro-N-acetylmuramic acid kinase: anmK (VAPA_1c48260).
2. N-Acetylmuramic acid 6-phosphate <=> N-Acetylmuramate. N-Acetylmuramic acid 6-phosphate + H2O <=> N-Acetylmuramate + Orthophosphate (R11785, EC 3.1.3.105). Catalysed by N-acetyl-D-muramate 6-phosphate phosphatase: VAPA_1c17180.
3. N-Acetylmuramate <=> N-Acetylmuramic acid alpha-1-phosphate. N-Acetylmuramate + ATP <=> N-Acetylmuramic acid alpha-1-phosphate + ADP (R11024, EC 2.7.1.221). Catalysed by N-acetylmuramate 1-kinase: VAPA_1c54870.
4. N-Acetylmuramic acid alpha-1-phosphate <=> UDP-N-acetylmuramate. N-Acetylmuramic acid alpha-1-phosphate + UTP <=> UDP-N-acetylmuramate + Diphosphate (R11025, EC 2.7.7.99). Catalysed by N-acetyl-alpha-D-muramate 1-phosphate uridylyltransferase: VAPA_1c54710.

## Reaction sequence 52
1. 3-Phospho-D-glycerate <=> 3-Phosphonooxypyruvate. 3-Phospho-D-glycerate + NAD+ <=> 3-Phosphonooxypyruvate + NADH + H+ (R01513, EC 1.1.1.95). Catalysed by D-3-phosphoglycerate dehydrogenase / 2-oxoglutarate reductase: VAPA_1c29180, serA (VAPA_1c42880), VAPA_2c01720, VAPA_2c03090, VAPA_2c08520.
2. 3-Phosphonooxypyruvate <=> O-Phospho-L-serine. O-Phospho-L-serine + 2-Oxoglutarate <=> 3-Phosphonooxypyruvate + L-Glutamate (R04173, EC 2.6.1.52). Catalysed by phosphoserine aminotransferase: serC (VAPA_1c17130).
3. O-Phospho-L-serine <=> L-Serine. O-Phospho-L-serine + H2O <=> L-Serine + Orthophosphate (R00582, EC 3.1.3.3). Catalysed by phosphoserine phosphatase: serB (VAPA_1c29770).

## Reaction sequence 53
1. Chorismate <=> Prephenate (R01715, EC 5.4.99.5). Catalysed by chorismate mutase: VAPA_2c12880; chorismate mutase / prephenate dehydratase: VAPA_1c17120.
2. Prephenate <=> Phenylpyruvate. Prephenate <=> Phenylpyruvate + H2O + CO2 (R01373, EC 4.2.1.51, 4.2.1.91). Catalysed by cyclohexadienyl dehydratase: pheC (VAPA_1c49230); chorismate mutase / prephenate dehydratase: VAPA_1c17120.
3. Phenylpyruvate <=> L-Phenylalanine. L-Phenylalanine + 2-Oxoglutarate <=> Phenylpyruvate + L-Glutamate (R00694, EC 2.6.1.1, 2.6.1.57, 2.6.1.9). Catalysed by aspartate aminotransferase: aat1, VAPA_2c07380, palB; histidinol-phosphate aminotransferase: hisC1, hisC2, hisC3, VAPA_1c24260, VAPA_1c29970; aromatic-amino-acid transaminase: VAPA_1c23090, VAPA_2c12050.

## Reaction sequence 54
1. L-Glutamate <=> L-Glutamyl 5-phosphate. ATP + L-Glutamate <=> ADP + L-Glutamyl 5-phosphate (R00239, EC 2.7.2.11). Catalysed by glutamate 5-kinase: proB (VAPA_1c43720).
2. L-Glutamyl 5-phosphate <=> L-Glutamate 5-semialdehyde. L-Glutamate 5-semialdehyde + Orthophosphate + NADP+ <=> L-Glutamyl 5-phosphate + NADPH + H+ (R03313, EC 1.2.1.41). Catalysed by glutamate-5-semialdehyde dehydrogenase: proA (VAPA_1c05050).
3. L-Glutamate 5-semialdehyde <=> (S)-1-Pyrroline-5-carboxylate. L-Glutamate 5-semialdehyde <=> (S)-1-Pyrroline-5-carboxylate + H2O (R03314). Non-enzymatic.
4. (S)-1-Pyrroline-5-carboxylate <=> L-Proline. L-Proline + NADP+ <=> (S)-1-Pyrroline-5-carboxylate + NADPH + H+ (R01251, EC 1.5.1.2). Catalysed by pyrroline-5-carboxylate reductase: proC (VAPA_1c52540).

## Reaction sequence 55
1. alpha-D-Glucose <=> alpha-D-Glucose 6-phosphate. Reaction R01786 (VAPA_1c10360), as in step 1 of reaction sequence 11.
2. alpha-D-Glucose 6-phosphate <=> D-Glucose 1-phosphate. D-Glucose 1-phosphate <=> alpha-D-Glucose 6-phosphate (R00959, EC 5.4.2.2). Catalysed by phosphoglucomutase: VAPA_1c26100.
3. D-Glucose 1-phosphate <=> UDP-glucose. UTP + D-Glucose 1-phosphate <=> Diphosphate + UDP-glucose (R00289, EC 2.7.7.9). Catalysed by UTP--glucose-1-phosphate uridylyltransferase: galU (VAPA_1c13720).

## Reaction sequence 56
1. Nitrate <=> Nitrite. Nitrite + Acceptor + H2O <=> Nitrate + Reduced acceptor (R00798, EC 1.7.99.-). Catalysed by nitrate reductase / nitrite oxidoreductase, alpha subunit: narG (VAPA_2c04540); nitrate reductase / nitrite oxidoreductase, beta subunit: narH (VAPA_2c04530); assimilatory nitrate reductase catalytic subunit: VAPA_1c36390; nitrate reductase gamma subunit: narI (VAPA_2c04510).
2. Nitrite <=> Ammonia. Ammonia + 3 NAD+ + 2 H2O <=> Nitrite + 3 NADH + 3 H+ (R00787, EC 1.7.1.4). Catalysed by nitrite reductase [NAD(P)H] small subunit: VAPA_1c27070, VAPA_1c36380; nitrite reductase [NAD(P)H] large subunit: VAPA_1c27060, VAPA_1c36370. Alternatively: Ammonia + 3 NADP+ + 2 H2O <=> Nitrite + 3 NADPH + 3 H+ (R00789, EC 1.7.1.4). Catalysed by nitrite reductase [NAD(P)H] small subunit: VAPA_1c27070, VAPA_1c36380; nitrite reductase [NAD(P)H] large subunit: VAPA_1c27060, VAPA_1c36370.

## Reaction sequence 57
1. Pyruvate + Thiamin diphosphate => 2-(alpha-Hydroxyethyl)thiamine diphosphate. Pyruvate + Thiamin diphosphate <=> 2-(alpha-Hydroxyethyl)thiamine diphosphate + CO2 (R00014, EC 1.2.4.1, 2.2.1.6). Catalysed by pyruvate dehydrogenase E1 component: pdhA (VAPA_1c23400), VAPA_1c53400; acetolactate synthase I/II/III large subunit: VAPA_1c03780, ilvB, ilvI1, VAPA_1c22620, ilvI2, VAPA_1c32540; acetolactate synthase I/III small subunit: ilvH.
2. 2-(alpha-Hydroxyethyl)thiamine diphosphate + Enzyme N6-(lipoyl)lysine <=> [Dihydrolipoyllysine-residue acetyltransferase] S-acetyldihydrolipoyllysine + Thiamin diphosphate (R03270, EC 1.2.4.1). Catalysed by pyruvate dehydrogenase E1 component: pdhA, VAPA_1c53400.
3. [Dihydrolipoyllysine-residue acetyltransferase] S-acetyldihydrolipoyllysine => Acetyl-CoA + Enzyme N6-(dihydrolipoyl)lysine. Acetyl-CoA + Enzyme N6-(dihydrolipoyl)lysine <=> CoA + [Dihydrolipoyllysine-residue acetyltransferase] S-acetyldihydrolipoyllysine (R02569, EC 2.3.1.12). Catalysed by pyruvate dehydrogenase E2 component (dihydrolipoyllysine-residue acetyltransferase): pdhB (VAPA_1c23410), VAPA_2c04120.
- Alternative to steps 1-3: Pyruvate <=> Acetyl-CoA. Pyruvate + CoA + NAD+ <=> Acetyl-CoA + CO2 + NADH + H+ (R00209, EC 1.2.1.104). Catalysed by pyruvate dehydrogenase E1 component: pdhA, VAPA_1c53400; dihydrolipoyl dehydrogenase: pdhL, odhL; pyruvate dehydrogenase E2 component (dihydrolipoyllysine-residue acetyltransferase): pdhB, VAPA_2c04120. Alternatively: 2 Reduced ferredoxin + Acetyl-CoA + CO2 + 2 H+ <=> 2 Oxidized ferredoxin + Pyruvate + CoA (R01196, EC 1.2.7.11). Catalysed by 2-oxoglutarate/2-oxoacid ferredoxin oxidoreductase subunit alpha: VAPA_2c06000; 2-oxoglutarate/2-oxoacid ferredoxin oxidoreductase subunit beta: VAPA_2c06010.
4. Enzyme N6-(dihydrolipoyl)lysine <=> Enzyme N6-(lipoyl)lysine. Reaction R07618 (pdhL, odhL), as in step 6 of reaction sequence 3.

## Reaction sequence 58
1. Phosphatidate <=> CDP-diacylglycerol. CTP + Phosphatidate <=> Diphosphate + CDP-diacylglycerol (R01799, EC 2.7.7.41). Catalysed by phosphatidate cytidylyltransferase: VAPA_1c09830, VAPA_1c29480, VAPA_1c48070.
2. CDP-diacylglycerol <=> Phosphatidylserine. CDP-diacylglycerol + L-Serine <=> CMP + Phosphatidylserine (R01800, EC 2.7.8.8). Catalysed by CDP-diacylglycerol---serine O-phosphatidyltransferase: pssA (VAPA_1c25110), VAPA_1c33380.
3. Phosphatidylserine <=> Phosphatidylethanolamine. Phosphatidylserine <=> Phosphatidylethanolamine + CO2 (R02055, EC 4.1.1.65). Catalysed by phosphatidylserine decarboxylase: psd (VAPA_1c18050).

## Reaction sequence 59
1. Carbamoyl phosphate + L-Ornithine <=> L-Citrulline. Carbamoyl phosphate + L-Ornithine <=> Orthophosphate + L-Citrulline (R01398, EC 2.1.3.3). Catalysed by ornithine carbamoyltransferase: argF (VAPA_1c15440), VAPA_2c03460, VAPA_2c04620.
2. L-Citrulline + L-Aspartate <=> N-(L-Arginino)succinate. ATP + L-Citrulline + L-Aspartate <=> AMP + Diphosphate + N-(L-Arginino)succinate (R01954, EC 6.3.4.5). Catalysed by argininosuccinate synthase: argG (VAPA_1c38960).
3. N-(L-Arginino)succinate <=> L-Arginine + Fumarate. N-(L-Arginino)succinate <=> Fumarate + L-Arginine (R01086, EC 4.3.2.1). Catalysed by argininosuccinate lyase: VAPA_1c07110, argH (VAPA_1c14530).

## Reaction sequence 60
1. D-Fructose 6-phosphate <=> D-Mannose 6-phosphate. D-Mannose 6-phosphate <=> D-Fructose 6-phosphate (R00772, EC 5.3.1.8). Catalysed by mannose-1-phosphate guanylyltransferase / mannose-6-phosphate isomerase: VAPA_1c08280, VAPA_1c32990.
2. D-Mannose 6-phosphate <=> D-Mannose 1-phosphate (R01818, EC 5.4.2.8). Catalysed by phosphomannomutase: VAPA_1c38500.
3. D-Mannose 1-phosphate <=> GDP-mannose. GTP + D-Mannose 1-phosphate <=> Diphosphate + GDP-mannose (R00885, EC 2.7.7.13). Catalysed by mannose-1-phosphate guanylyltransferase / mannose-6-phosphate isomerase: VAPA_1c08280, VAPA_1c32990.

## Reaction sequence 61
1. GDP-mannose <=> GDP-4-dehydro-6-deoxy-D-mannose. GDP-mannose <=> GDP-4-dehydro-6-deoxy-D-mannose + H2O (R00888, EC 4.2.1.47). Catalysed by GDPmannose 4,6-dehydratase: VAPA_1c08240.
2. GDP-4-dehydro-6-deoxy-D-mannose <=> GDP-6-deoxy-D-talose. GDP-6-deoxy-D-talose + NAD+ <=> GDP-4-dehydro-6-deoxy-D-mannose + NADH + H+ (R03396, EC 1.1.1.135). Catalysed by GDP-6-deoxy-D-talose 4-dehydrogenase: VAPA_1c08230. Alternatively: GDP-6-deoxy-D-talose + NADP+ <=> GDP-4-dehydro-6-deoxy-D-mannose + NADPH + H+ (R03398, EC 1.1.1.135). Catalysed by GDP-6-deoxy-D-talose 4-dehydrogenase: VAPA_1c08230.

## Reaction sequence 62
1. L-Serine <=> O-Acetyl-L-serine. L-Serine + Acetyl-CoA <=> O-Acetyl-L-serine + CoA (R00586, EC 2.3.1.30). Catalysed by serine O-acetyltransferase: VAPA_1c25820, cysE (VAPA_1c36820).
2. O-Acetyl-L-serine + Hydrogen sulfide <=> L-Cysteine. O-Acetyl-L-serine + Hydrogen sulfide <=> L-Cysteine + Acetate (R00897, EC 2.5.1.47). Catalysed by cysteine synthase: cysK (VAPA_1c09270).

## Reaction sequence 63
1. L-Glutamate <=> gamma-L-Glutamyl-L-cysteine. ATP + L-Glutamate + L-Cysteine <=> ADP + Orthophosphate + gamma-L-Glutamyl-L-cysteine (R00894, EC 6.3.2.2). Catalysed by glutamate---cysteine ligase: gshA1 (VAPA_1c05060), gshA2 (VAPA_1c37550); glutamate---cysteine ligase / carboxylate-amine ligase: VAPA_1c05710.
2. gamma-L-Glutamyl-L-cysteine <=> Glutathione. ATP + gamma-L-Glutamyl-L-cysteine + Glycine <=> ADP + Orthophosphate + Glutathione (R00497, EC 6.3.2.3). Catalysed by glutathione synthase: gshB (VAPA_1c05120).

## Reaction sequence 64
1. Terephthalate <=> (3S,4R)-3,4-Dihydroxycyclohexa-1,5-diene-1,4-dicarboxylate. Terephthalate + Oxygen + NADH + H+ <=> (3S,4R)-3,4-Dihydroxycyclohexa-1,5-diene-1,4-dicarboxylate + NAD+ (R05148, EC 1.14.12.15). Catalysed by terephthalate 1,2-dioxygenase oxygenase component alpha subunit: VAPA_2c09660; terephthalate 1,2-dioxygenase oxygenase component beta subunit: VAPA_2c09670; terephthalate 1,2-dioxygenase reductase component: VAPA_2c09690.
2. (3S,4R)-3,4-Dihydroxycyclohexa-1,5-diene-1,4-dicarboxylate <=> 3,4-Dihydroxybenzoate. (3S,4R)-3,4-Dihydroxycyclohexa-1,5-diene-1,4-dicarboxylate + NAD+ <=> 3,4-Dihydroxybenzoate + CO2 + NADH + H+ (R01633, EC 1.3.1.53). Catalysed by 1,2-dihydroxy-3,5-cyclohexadiene-1,4-dicarboxylate dehydrogenase: pdxA (VAPA_2c09680).

## Reaction sequence 65
1. Acetyl-CoA <=> Acetyl phosphate. Acetyl-CoA + Orthophosphate <=> CoA + Acetyl phosphate (R00230, EC 2.3.1.8). Catalysed by phosphate acetyltransferase: VAPA_1c39180.
2. Acetyl phosphate <=> Acetate. ATP + Acetate <=> ADP + Acetyl phosphate (R00315, EC 2.7.2.1). Catalysed by acetate kinase: ackA (VAPA_1c39360).

## Reaction sequence 66
1. Starch <=> D-Glucose 1-phosphate. Starch + Orthophosphate <=> Amylose + D-Glucose 1-phosphate (R02111, EC 2.4.1.1). Catalysed by glycogen phosphorylase: glgP (VAPA_1c04910); 4-alpha-glucanotransferase: VAPA_1c21150; glycogen debranching enzyme: glgX1 (VAPA_1c04940).
2. D-Glucose 1-phosphate <=> D-Glucose 6-phosphate (R08639, EC 5.4.2.2). Catalysed by phosphoglucomutase: VAPA_1c26100.

## Reaction sequence 67
1. L-Proline <=> (S)-1-Pyrroline-5-carboxylate. L-Proline + Quinone <=> (S)-1-Pyrroline-5-carboxylate + Hydroquinone (R01253, EC 1.5.5.2). Catalysed by RHH-type transcriptional regulator, proline utilization regulon repressor / proline dehydrogenase / delta 1-pyrroline-5-carboxylate dehydrogenase: putA (VAPA_1c49770).
2. (S)-1-Pyrroline-5-carboxylate <=> L-Glutamate 5-semialdehyde. L-Glutamate 5-semialdehyde <=> (S)-1-Pyrroline-5-carboxylate + H2O (R03314). Non-enzymatic.
3. L-Glutamate 5-semialdehyde <=> L-Glutamate. L-Glutamate 5-semialdehyde + NADP+ + H2O <=> L-Glutamate + NADPH + H+ (R13148, EC 1.2.1.88). Catalysed by RHH-type transcriptional regulator, proline utilization regulon repressor / proline dehydrogenase / delta 1-pyrroline-5-carboxylate dehydrogenase: putA.

## Reaction sequence 68 (genes listed for only part of it)
1. Acetyl-CoA <=> Pyruvate. Reaction R01196 (VAPA_2c06000, VAPA_2c06010), as in the alternative to steps 1-3 of reaction sequence 57.
2. Pyruvate <=> Phosphoenolpyruvate. ATP + Pyruvate + H2O <=> AMP + Phosphoenolpyruvate + Orthophosphate (R00199, EC 2.7.9.2). Catalysed by pyruvate, water dikinase: ppsA (VAPA_1c19010), ppsA (VAPA_2c04890).
3. Phosphoenolpyruvate <=> Oxaloacetate. Orthophosphate + Oxaloacetate <=> H2O + Phosphoenolpyruvate + CO2 (R00345, EC 4.1.1.31). Catalysed by phosphoenolpyruvate carboxylase: ppc (VAPA_1c14660).
4. Oxaloacetate <=> (S)-Malate. Reaction R00342 (mdh), as in step 10 of reaction sequence 3.
5. (S)-Malate <=> Fumarate. Reaction R01082 (fumA, fumC), as in step 9 of reaction sequence 3.
6. Fumarate <=> Succinate. Reaction R02164 (sdhA, sdhB, VAPA_1c15230, VAPA_1c15220, frdA, frdB, VAPA_2c02800, VAPA_2c02810), as in step 8 of reaction sequence 3.
7. Succinate <=> Succinyl-CoA. Reaction R00405 (sucD2, sucD3, sucC1, sucC2), as in step 7 of reaction sequence 3.
8. Succinyl-CoA <=> Succinate semialdehyde. Reaction R09280. No gene is listed for this step.
9. Succinate semialdehyde <=> 4-Hydroxybutanoic acid. Reaction R09281. No gene is listed for this step.
10. 4-Hydroxybutanoic acid <=> 4-Hydroxybutyryl-CoA. Reaction R09279. No gene is listed for this step.
11. 4-Hydroxybutyryl-CoA <=> Crotonoyl-CoA. 4-Hydroxybutyryl-CoA <=> Crotonoyl-CoA + H2O (R10782, EC 4.2.1.120). Catalysed by 4-hydroxybutyryl-CoA dehydratase / vinylacetyl-CoA-Delta-isomerase: VAPA_1c23470.
12. Crotonoyl-CoA <=> (S)-3-Hydroxybutanoyl-CoA. Reaction R03026 (VAPA_1c47900, VAPA_1c44310), as in step 26 of reaction sequence 2.
13. (S)-3-Hydroxybutanoyl-CoA <=> Acetoacetyl-CoA. Reaction R01975 (VAPA_1c08730, VAPA_1c09050, VAPA_1c26290), as in step 27 of reaction sequence 2.
14. Acetoacetyl-CoA <=> Acetyl-CoA. Reaction R00238 (VAPA_1c19330, phbA1, phbA2, VAPA_2c02260, VAPA_2c04820, fadA1, VAPA_1c08750, VAPA_1c09040, VAPA_1c26310, fadA2), as in step 28 of reaction sequence 2.

## Reaction sequence 69 (genes listed for only part of it)
1. D-Ribulose 1,5-bisphosphate <=> 2-Phosphoglycolate + 3-Phospho-D-glycerate. D-Ribulose 1,5-bisphosphate + Oxygen <=> 3-Phospho-D-glycerate + 2-Phosphoglycolate (R03140, EC 4.1.1.39). Catalysed by ribulose-bisphosphate carboxylase large chain: cbbL; ribulose-bisphosphate carboxylase small chain: cbxS.
2. 2-Phosphoglycolate <=> Glycolate. 2-Phosphoglycolate + H2O <=> Glycolate + Orthophosphate (R01334, EC 3.1.3.18). Catalysed by phosphoglycolate phosphatase: VAPA_1c07210, VAPA_1c14730, VAPA_1c30930.
3. Glycolate + Oxygen <=> Glyoxylate + Hydrogen peroxide (R00475, EC 1.1.3.15). Catalysed by glycolate dehydrogenase FAD-linked subunit: glcD (VAPA_1c02800); glycolate dehydrogenase FAD-binding subunit: glcE (VAPA_1c02810); glycolate dehydrogenase iron-sulfur subunit: glcF (VAPA_1c02820).
4. Hydrogen peroxide => Oxygen. 2 Hydrogen peroxide <=> Oxygen + 2 H2O (R00009, EC 1.11.1.6). Catalysed by catalase: katE (VAPA_1c05820), katA1 (VAPA_2c09130), katA2 (VAPA_2c10530).
5. From the product of step 3: Glyoxylate + L-Glutamate <=> 2-Oxoglutarate + Glycine. Glycine + 2-Oxoglutarate <=> Glyoxylate + L-Glutamate (R00372, EC 2.6.1.44, 2.6.1.-). Catalysed by alanine-glyoxylate transaminase / serine-glyoxylate transaminase / serine-pyruvate transaminase: VAPA_1c26480; 2-aminoadipate transaminase: VAPA_1c08070, VAPA_1c29810.
- Alternative to step 5: Glyoxylate <=> Glycine. L-Alanine + Glyoxylate <=> Pyruvate + Glycine (R00369, EC 2.6.1.44, 2.6.1.-). Catalysed by alanine-glyoxylate transaminase / serine-glyoxylate transaminase / serine-pyruvate transaminase: VAPA_1c26480; 2-aminoadipate transaminase: VAPA_1c08070, VAPA_1c29810.
6. Glycine <=> L-Serine. 5,10-Methylenetetrahydrofolate + Glycine + H2O <=> Tetrahydrofolate + L-Serine (R00945, EC 2.1.2.1). Catalysed by glycine hydroxymethyltransferase: glyA (VAPA_1c31680).
7. L-Serine + Glyoxylate <=> Hydroxypyruvate + Glycine (R00588, EC 2.6.1.45). Catalysed by alanine-glyoxylate transaminase / serine-glyoxylate transaminase / serine-pyruvate transaminase: VAPA_1c26480.
8. Hydroxypyruvate <=> D-Glycerate. D-Glycerate + NAD+ <=> Hydroxypyruvate + NADH + H+ (R01388, EC 1.1.1.81). Catalysed by glyoxylate/hydroxypyruvate/2-ketogluconate reductase: VAPA_1c18600; glyoxylate/hydroxypyruvate reductase: VAPA_1c48710, VAPA_1c54410, VAPA_2c02650. Alternatively: D-Glycerate + NADP+ <=> Hydroxypyruvate + NADPH + H+ (R01392, EC 1.1.1.79, 1.1.1.81). Catalysed by glyoxylate/hydroxypyruvate/2-ketogluconate reductase: VAPA_1c18600; glyoxylate/hydroxypyruvate reductase: VAPA_1c48710, VAPA_1c54410, VAPA_2c02650.
9. D-Glycerate <=> 3-Phospho-D-glycerate. Reaction R01514. No gene is listed for this step.
10. From the product of step 7: Glycine <=> Ammonia. Reaction R01221 (gcvP, pdhL, odhL, gcvT, gcvH), as in step 4 of reaction sequence 44.

## Reaction sequence 70
1. UDP-N-acetyl-alpha-D-glucosamine <=> UDP-3-O-(3-hydroxytetradecanoyl)-N-acetylglucosamine. (3R)-3-Hydroxytetradecanoyl-[acyl-carrier protein] + UDP-N-acetyl-alpha-D-glucosamine <=> Acyl-carrier protein + UDP-3-O-(3-hydroxytetradecanoyl)-N-acetylglucosamine (R04567, EC 2.3.1.129). Catalysed by UDP-N-acetylglucosamine acyltransferase: lpxA (VAPA_1c29410).

This pathway is Metabolic pathways - Variovorax paradoxus B4.
KEGG pathway vpd01100
